A KEGG organism pathway
Organism: Acinetobacter sp. P1332 (Prokaryotes > Bacteria > other Gammaproteobacteria > Acinetobacter)
The steps and any description are KEGG's general ones. This genome's genes are matched to them by orthology.
Only part of this genome's gene assignments is listed here.

Reactions:
  2-Fluorobenzoate => 2-Fluorocyclohexadiene-cis,cis-1,2-diol-1-carboxylate. 2-Fluorobenzoate + NADH + H+ + Oxygen <=> 2-Fluorocyclohexadiene-cis,cis-1,2-diol-1-carboxylate + NAD+ (R08100, EC 1.14.12.10). Catalysed by benzoate/toluate 1,2-dioxygenase subunit alpha: benA (ACFN7Z_08770); benzoate/toluate 1,2-dioxygenase subunit beta: benB (ACFN7Z_08775); benzoate/toluate 1,2-dioxygenase reductase component: benC (ACFN7Z_08780).
  2-Fluorobenzoate => 6-Fluorocyclohexadiene-cis,cis-1,2-diol-1-carboxylate. 2-Fluorobenzoate + NADH + H+ + Oxygen <=> 6-Fluorocyclohexadiene-cis,cis-1,2-diol-1-carboxylate + NAD+ (R08101, EC 1.14.12.10). Catalysed by benzoate/toluate 1,2-dioxygenase subunit alpha: benA; benzoate/toluate 1,2-dioxygenase subunit beta: benB; benzoate/toluate 1,2-dioxygenase reductase component: benC.
  3-Fluorocatechol => 2-Fluoro-cis,cis-muconate. 3-Fluorocatechol + Oxygen <=> 2-Fluoro-cis,cis-muconate (R08114, EC 1.13.11.1). Catalysed by catechol 1,2-dioxygenase: catA (ACFN7Z_08765).
  4-Fluorocatechol => 3-Fluoro-cis,cis-muconate. 4-Fluorocatechol + Oxygen <=> 3-Fluoro-cis,cis-muconate (R08115, EC 1.13.11.1). Catalysed by catechol 1,2-dioxygenase: catA.
  3-Fluorobenzoate => 3-Fluorocyclohexadiene-cis,cis-1,2-diol-1-carboxylate. 3-Fluorobenzoate + NADH + Oxygen + H+ <=> 3-Fluorocyclohexadiene-cis,cis-1,2-diol-1-carboxylate + NAD+ (R08108, EC 1.14.12.10). Catalysed by benzoate/toluate 1,2-dioxygenase subunit alpha: benA; benzoate/toluate 1,2-dioxygenase subunit beta: benB; benzoate/toluate 1,2-dioxygenase reductase component: benC.
  3-Fluorocyclohexadiene-cis,cis-1,2-diol-1-carboxylate => 3-Fluorocatechol. 3-Fluorocyclohexadiene-cis,cis-1,2-diol-1-carboxylate + NAD+ <=> 3-Fluorocatechol + NADH + CO2 + H+ (R08111, EC 1.3.1.25). Catalysed by dihydroxycyclohexadiene carboxylate dehydrogenase: benD (ACFN7Z_08785).
  3-Fluorobenzoate => 5-Fluorocyclohexadiene-cis,cis-1,2-diol-1-carboxylate. 3-Fluorobenzoate + NADH + H+ + Oxygen <=> 5-Fluorocyclohexadiene-cis,cis-1,2-diol-1-carboxylate + NAD+ (R08109, EC 1.14.12.10). Catalysed by benzoate/toluate 1,2-dioxygenase subunit alpha: benA; benzoate/toluate 1,2-dioxygenase subunit beta: benB; benzoate/toluate 1,2-dioxygenase reductase component: benC.
  5-Fluorocyclohexadiene-cis,cis-1,2-diol-1-carboxylate => 4-Fluorocatechol. 5-Fluorocyclohexadiene-cis,cis-1,2-diol-1-carboxylate + NAD+ <=> 4-Fluorocatechol + NADH + CO2 + H+ (R08112, EC 1.3.1.25). Catalysed by dihydroxycyclohexadiene carboxylate dehydrogenase: benD.
  4-Fluorobenzoate => 4-Fluorocyclohexadiene-cis,cis-1,2-diol-1-carboxylate. 4-Fluorobenzoate + NADH + H+ + Oxygen <=> 4-Fluorocyclohexadiene-cis,cis-1,2-diol-1-carboxylate + NAD+ (R08110, EC 1.14.12.10). Catalysed by benzoate/toluate 1,2-dioxygenase subunit alpha: benA; benzoate/toluate 1,2-dioxygenase subunit beta: benB; benzoate/toluate 1,2-dioxygenase reductase component: benC.
  4-Fluorocyclohexadiene-cis,cis-1,2-diol-1-carboxylate => 4-Fluorocatechol. 4-Fluorocyclohexadiene-cis,cis-1,2-diol-1-carboxylate + NAD+ <=> 4-Fluorocatechol + NADH + CO2 + H+ (R08113, EC 1.3.1.25). Catalysed by dihydroxycyclohexadiene carboxylate dehydrogenase: benD.

The pathway described above: Fluorobenzoate degradation - Acinetobacter sp. P1332
KEGG pathway acpz00364
Class: Metabolism > Xenobiotics biodegradation and metabolism
